Pathway: Biosynthesis of secondary metabolites - Corynebacterium propinquum (part 2 of 2)
KEGG pathway cprp01110
Organism: Corynebacterium propinquum (Prokaryotes > Bacteria > Actinomycetota > Corynebacterium)
Derived from the reference map by orthology, which does not show that the pathway is active here.

## Further reactions
Pyruvate <=> Phosphoenolpyruvate. ATP + Pyruvate <=> ADP + Phosphoenolpyruvate (R00200, EC 2.7.1.40). Catalysed by pyruvate kinase: pyk (I6I69_01305).
Pyruvate <=> Acetyl-CoA. Pyruvate + CoA + NAD+ <=> Acetyl-CoA + CO2 + NADH + H+ (R00209, EC 1.2.1.104). Catalysed by pyruvate dehydrogenase E1 component: aceE (I6I69_02270); dihydrolipoyl dehydrogenase: lpdA; pyruvate dehydrogenase E2 component (dihydrolipoyllysine-residue acetyltransferase): sucB (I6I69_01950).
Oxaloacetate <=> Phosphoenolpyruvate. GTP + Oxaloacetate <=> GDP + Phosphoenolpyruvate + CO2 (R00431, EC 4.1.1.32). Catalysed by phosphoenolpyruvate carboxykinase (GTP): I6I69_04650.
Oxaloacetate <=> Phosphoenolpyruvate. ITP + Oxaloacetate <=> IDP + Phosphoenolpyruvate + CO2 (R00726, EC 4.1.1.32). Catalysed by phosphoenolpyruvate carboxykinase (GTP): I6I69_04650.
L-Tyrosine <=> 3-(4-Hydroxyphenyl)pyruvate. L-Tyrosine + 2-Oxoglutarate <=> 3-(4-Hydroxyphenyl)pyruvate + L-Glutamate (R00734, EC 2.6.1.9). Catalysed by histidinol-phosphate aminotransferase: I6I69_01365, hisC.
Isopentenyl diphosphate + Geranyl diphosphate <=> 2-cis,6-trans-Farnesyl diphosphate. Geranyl diphosphate + Isopentenyl diphosphate <=> 2-cis,6-trans-Farnesyl diphosphate + Diphosphate (R08528, EC 2.5.1.68). Catalysed by short-chain Z-isoprenyl diphosphate synthase: I6I69_09525.
Dimethylallyl diphosphate <=> tRNA containing 6-isopentenyladenosine. Dimethylallyl diphosphate + tRNA adenine <=> Diphosphate + tRNA containing 6-isopentenyladenosine (R01122, EC 2.5.1.75). Catalysed by tRNA dimethylallyltransferase: miaA (I6I69_00785).
Dimethylallyl diphosphate <=> 1-Hydroxy-2-methyl-2-butenyl 4-diphosphate. Dimethylallyl diphosphate + 2 Oxidized ferredoxin + H2O <=> 1-Hydroxy-2-methyl-2-butenyl 4-diphosphate + 2 Reduced ferredoxin + 2 H+ (R08210, EC 1.17.7.4). Catalysed by 4-hydroxy-3-methylbut-2-en-1-yl diphosphate reductase: I6I69_09660.
(2S,3S)-2,3-Dihydro-2,3-dihydroxybenzoate <=> 2,3-Dihydroxybenzoate. (2S,3S)-2,3-Dihydro-2,3-dihydroxybenzoate + NAD+ <=> 2,3-Dihydroxybenzoate + NADH + H+ (R01505, EC 1.3.1.28). Catalysed by 2,3-dihydro-2,3-dihydroxybenzoate dehydrogenase: I6I69_06895.
2,3-Dihydroxybenzoate <=> Enterochelin. 6 ATP + 3 2,3-Dihydroxybenzoate + 3 L-Serine <=> Enterochelin + 6 AMP + 6 Diphosphate (R07644, EC 6.3.2.14). Catalysed by enterobactin synthetase component D / holo-[acyl-carrier protein] synthase: I6I69_00925; 2,3-dihydroxybenzoate---[aryl-carrier protein] ligase: I6I69_06945; L-serine---[L-seryl-carrier protein] ligase: I6I69_06955.
L-Valine <=> 3-Methyl-2-oxobutanoic acid. L-Valine + Pyruvate <=> 3-Methyl-2-oxobutanoic acid + L-Alanine (R01215, EC 2.6.1.66). Catalysed by alanine-synthesizing transaminase: I6I69_06995.
2-Oxoglutarate <=> Succinyl-CoA. 2-Oxoglutarate + CoA + NAD+ <=> Succinyl-CoA + CO2 + NADH + H+ (R08549, EC 1.2.1.105). Catalysed by dihydrolipoyl dehydrogenase: lpdA; multifunctional 2-oxoglutarate metabolism enzyme: I6I69_09825.
L-Glutamate <=> L-Glutamyl 5-phosphate. ATP + L-Glutamate <=> ADP + L-Glutamyl 5-phosphate (R00239, EC 2.7.2.11). Catalysed by glutamate 5-kinase: I6I69_08290.
L-Glutamate <=> N-Acetyl-L-glutamate. Acetyl-CoA + L-Glutamate <=> CoA + N-Acetyl-L-glutamate (R00259, EC 2.3.1.1). Catalysed by glutamate N-acetyltransferase / amino-acid N-acetyltransferase: argJ (I6I69_10645); N-acetylglutamate synthase: I6I69_07200.
N-Acetyl-L-glutamate <=> N-Acetyl-L-glutamate 5-phosphate. ATP + N-Acetyl-L-glutamate <=> ADP + N-Acetyl-L-glutamate 5-phosphate (R02649, EC 2.7.2.8). Catalysed by acetylglutamate kinase: argB (I6I69_10650).
Links L-2,4-Diaminobutanoate and 1,3-Diaminopropane. L-2,4-Diaminobutanoate <=> 1,3-Diaminopropane + CO2 (R07650, EC 4.1.1.86). Catalysed by L-2,4-diaminobutyrate decarboxylase: I6I69_04035.
Uroporphyrinogen I <=> Coproporphyrinogen I. Uroporphyrinogen I <=> Coproporphyrinogen I + 4 CO2 (R04972, EC 4.1.1.37). Catalysed by uroporphyrinogen decarboxylase: hemE.
Coproporphyrinogen III <=> Coproporphyrin III. Coproporphyrinogen III + 3 Oxygen <=> Coproporphyrin III + 3 Hydrogen peroxide (R04178, EC 1.3.3.15). Catalysed by protoporphyrinogen/coproporphyrinogen III oxidase: I6I69_03880.
Heme <=> Heme O. Heme + H2O + trans,trans-Farnesyl diphosphate <=> Heme O + Diphosphate (R07411, EC 2.5.1.141). Catalysed by heme o synthase: I6I69_00155.
Heme O <=> Heme A. Heme O + H2O + 2 Acceptor <=> Heme A + 2 Reduced acceptor (R07412, EC 1.17.99.9). Catalysed by heme a synthase: I6I69_00145.
Heme <=> Biliverdin. Heme + 6 Reduced ferredoxin + 3 Oxygen + 6 H+ <=> Biliverdin + Fe2+ + CO + 6 Oxidized ferredoxin + 3 H2O (R11579, EC 1.14.15.20). Catalysed by heme oxygenase (biliverdin-producing, ferredoxin): I6I69_05920.
3-Phospho-D-glycerate <=> 3-Phospho-D-glyceroyl phosphate. ATP + 3-Phospho-D-glycerate <=> ADP + 3-Phospho-D-glyceroyl phosphate (R01512, EC 2.7.2.3). Catalysed by phosphoglycerate kinase: I6I69_00190.
3-Phospho-D-glycerate <=> 3-Phosphonooxypyruvate. 3-Phospho-D-glycerate + NAD+ <=> 3-Phosphonooxypyruvate + NADH + H+ (R01513, EC 1.1.1.95). Catalysed by D-3-phosphoglycerate dehydrogenase / 2-oxoglutarate reductase: I6I69_10255.
L-Serine <=> Pyruvate. L-Serine <=> Pyruvate + Ammonia (R00220, EC 4.3.1.17, 4.3.1.19). Catalysed by L-serine dehydratase: I6I69_00420; threonine dehydratase: ilvA (I6I69_01505).
L-Serine <=> O-Phospho-L-serine. O-Phospho-L-serine + H2O <=> L-Serine + Orthophosphate (R00582, EC 3.1.3.3). Catalysed by phosphoserine phosphatase: serB (I6I69_07865).
O-Phospho-L-serine <=> 3-Phosphonooxypyruvate. O-Phospho-L-serine + 2-Oxoglutarate <=> 3-Phosphonooxypyruvate + L-Glutamate (R04173, EC 2.6.1.52). Catalysed by phosphoserine aminotransferase: serC (I6I69_08880).
L-Cystathionine <=> L-Homocysteine. L-Cystathionine + H2O <=> L-Homocysteine + Ammonia + Pyruvate (R01286, EC 4.4.1.13). Catalysed by cysteine-S-conjugate beta-lyase: I6I69_02600.
2-(2'-Methylthio)ethylmalic acid <=> 3-(2'-Methylthio)ethylmalic acid (R08620, EC 4.2.1.170). Catalysed by 3-isopropylmalate/(R)-2-methylmalate dehydratase large subunit: leuC.
2-Oxo-5-methylthiopentanoic acid <=> Homomethionine. 2-Oxo-5-methylthiopentanoic acid + L-Amino acid <=> Homomethionine + 2-Oxo acid (R08622, EC 2.6.1.-). Catalysed by branched-chain amino acid aminotransferase: I6I69_01935.
L-Homocysteine <=> L-Methionine. 5-Methyltetrahydropteroyltri-L-glutamate + L-Homocysteine <=> Tetrahydropteroyltri-L-glutamate + L-Methionine (R04405, EC 2.1.1.14). Catalysed by 5-methyltetrahydropteroyltriglutamate--homocysteine methyltransferase: metE (I6I69_05830).
D-Glycerate <=> 2-Phospho-D-glycerate. D-Glycerate + ATP <=> 2-Phospho-D-glycerate + ADP (R08572, EC 2.7.1.165). Catalysed by glycerate 2-kinase: I6I69_01275.
2-Phospho-D-glycerate <=> Phosphoenolpyruvate. 2-Phospho-D-glycerate <=> Phosphoenolpyruvate + H2O (R00658, EC 4.2.1.11). Catalysed by enolase 1/2/3: eno (I6I69_09470).
2-Phospho-D-glycerate <=> 3-Phospho-D-glycerate (R01518, EC 5.4.2.11). Catalysed by 2,3-bisphosphoglycerate-dependent phosphoglycerate mutase: I6I69_03970.
Ammonia <=> L-Glutamine. L-Glutamine + H2O <=> L-Glutamate + Ammonia (R00256, EC 3.5.1.2, 6.3.5.5). Catalysed by glutaminase: I6I69_07995; carbamoyl-phosphate synthase large subunit: carB; carbamoyl-phosphate synthase small subunit: carA; phosphoribosylformylglycinamidine synthase subunit PurQ / glutaminase: purQ (I6I69_07600).
L-Proline <=> (S)-1-Pyrroline-5-carboxylate. L-Proline + NAD+ <=> (S)-1-Pyrroline-5-carboxylate + NADH + H+ (R01248, EC 1.5.1.2). Catalysed by pyrroline-5-carboxylate reductase: proC (I6I69_03940).
L-Proline <=> (S)-1-Pyrroline-5-carboxylate. L-Proline + NADP+ <=> (S)-1-Pyrroline-5-carboxylate + NADPH + H+ (R01251, EC 1.5.1.2). Catalysed by pyrroline-5-carboxylate reductase: proC.
L-Proline <=> (S)-1-Pyrroline-5-carboxylate. L-Proline + Quinone <=> (S)-1-Pyrroline-5-carboxylate + Hydroquinone (R01253, EC 1.5.5.2). Catalysed by RHH-type transcriptional regulator, proline utilization regulon repressor / proline dehydrogenase / delta 1-pyrroline-5-carboxylate dehydrogenase: I6I69_07040.
ATP + Glycerol <=> ADP + sn-Glycerol 3-phosphate (R00847, EC 2.7.1.30). Catalysed by glycerol kinase: glpK (I6I69_04750).
Links sn-Glycerol 3-phosphate and Glycerol. sn-Glycerol 3-phosphate + H2O <=> Glycerol + Orthophosphate (R00841, EC 3.1.3.21). Catalysed by glycerol-1-phosphatase: I6I69_10725.
Phosphatidate <=> CDP-diacylglycerol. CTP + Phosphatidate <=> Diphosphate + CDP-diacylglycerol (R01799, EC 2.7.7.41). Catalysed by phosphatidate cytidylyltransferase: I6I69_01055.
Phosphatidate <=> 1-Acyl-sn-glycerol 3-phosphate. Phosphatidate + CoA <=> 1-Acyl-sn-glycerol 3-phosphate + Acyl-CoA (R02241, EC 2.3.1.51). Catalysed by 1-acyl-sn-glycerol-3-phosphate acyltransferase: I6I69_01865.
Links Triacylglycerol and 1,2-Diacyl-sn-glycerol. Triacylglycerol + CoA <=> 1,2-Diacyl-sn-glycerol + Acyl-CoA (R02251, EC 2.3.1.20). Catalysed by diacylglycerol O-acyltransferase / trehalose O-mycolyltransferase / mycolyltransferase Ag85: I6I69_04720.
ADP <=> ATP. ATP + NDP <=> ADP + Nucleoside triphosphate (R00331, EC 2.7.4.6). Catalysed by nucleoside-diphosphate kinase: ndk (I6I69_08260).
L-Glutamate 5-semialdehyde <=> L-Glutamyl 5-phosphate. L-Glutamate 5-semialdehyde + Orthophosphate + NADP+ <=> L-Glutamyl 5-phosphate + NADPH + H+ (R03313, EC 1.2.1.41). Catalysed by glutamate-5-semialdehyde dehydrogenase: I6I69_08300.
N-Acetyl-L-glutamate 5-semialdehyde <=> N-Acetyl-L-glutamate 5-phosphate. N-Acetyl-L-glutamate 5-semialdehyde + Orthophosphate + NADP+ <=> N-Acetyl-L-glutamate 5-phosphate + NADPH + H+ (R03443, EC 1.2.1.38). Catalysed by N-acetyl-gamma-glutamyl-phosphate reductase: I6I69_10640.
L-Ornithine <=> L-Proline. L-Ornithine <=> L-Proline + Ammonia (R00671, EC 4.3.1.12). Catalysed by ornithine cyclodeaminase: I6I69_10625.
sn-Glycerol 3-phosphate <=> Glycerone phosphate. sn-Glycerol 3-phosphate + NAD+ <=> Glycerone phosphate + NADH + H+ (R00842, EC 1.1.1.94). Catalysed by glycerol-3-phosphate dehydrogenase (NAD(P)+): I6I69_10365.
sn-Glycerol 3-phosphate <=> Glycerone phosphate. sn-Glycerol 3-phosphate + NADP+ <=> Glycerone phosphate + NADPH + H+ (R00844, EC 1.1.1.94). Catalysed by glycerol-3-phosphate dehydrogenase (NAD(P)+): I6I69_10365.
D-Ribulose 5-phosphate <=> D-Xylulose 5-phosphate (R01529, EC 5.1.3.1). Catalysed by ribulose-phosphate 3-epimerase: rpe (I6I69_00245).
2-Polyprenyl-6-methoxy-1,4-benzoquinone <=> 2-Polyprenyl-3-methyl-6-methoxy-1,4-benzoquinone. 2-Polyprenyl-6-methoxy-1,4-benzoquinone + S-Adenosyl-L-methionine <=> 2-Polyprenyl-3-methyl-6-methoxy-1,4-benzoquinone + S-Adenosyl-L-homocysteine (R08774). Catalysed by demethylmenaquinone methyltransferase / 2-methoxy-6-polyprenyl-1,4-benzoquinol methylase: I6I69_03780.
D-Fructose 6-phosphate <=> D-Fructose 1,6-bisphosphate. ATP + D-Fructose 6-phosphate <=> ADP + D-Fructose 1,6-bisphosphate (R00756, EC 2.7.1.11). Catalysed by ATP-dependent phosphofructokinase / diphosphate-dependent phosphofructokinase: I6I69_10185.
D-Fructose 1,6-bisphosphate <=> Glycerone phosphate + D-Glyceraldehyde 3-phosphate (R01068, EC 4.1.2.13). Catalysed by fructose-bisphosphate aldolase, class II: fbaA (I6I69_07145).
D-Glyceraldehyde 3-phosphate <=> Glycerone phosphate (R01015, EC 5.3.1.1). Catalysed by triosephosphate isomerase (TIM): I6I69_00185.
D-Glyceraldehyde 3-phosphate <=> 3-Phospho-D-glyceroyl phosphate. D-Glyceraldehyde 3-phosphate + Orthophosphate + NAD+ <=> 3-Phospho-D-glyceroyl phosphate + NADH + H+ (R01061, EC 1.2.1.12). Catalysed by glyceraldehyde 3-phosphate dehydrogenase (phosphorylating): gap (I6I69_00195), I6I69_09305.
D-Glyceraldehyde 3-phosphate + D-Fructose 6-phosphate <=> D-Erythrose 4-phosphate + D-Xylulose 5-phosphate. D-Fructose 6-phosphate + D-Glyceraldehyde 3-phosphate <=> D-Erythrose 4-phosphate + D-Xylulose 5-phosphate (R01067, EC 2.2.1.1). Catalysed by transketolase: I6I69_00160.
D-Glyceraldehyde 3-phosphate + Sedoheptulose 7-phosphate <=> D-Xylulose 5-phosphate + D-Ribose 5-phosphate. Sedoheptulose 7-phosphate + D-Glyceraldehyde 3-phosphate <=> D-Ribose 5-phosphate + D-Xylulose 5-phosphate (R01641, EC 2.2.1.1). Catalysed by transketolase: I6I69_00160.
D-Ribose 5-phosphate <=> 5-Phospho-alpha-D-ribose 1-diphosphate. ATP + D-Ribose 5-phosphate <=> AMP + 5-Phospho-alpha-D-ribose 1-diphosphate (R01049, EC 2.7.6.1). Catalysed by ribose-phosphate pyrophosphokinase: I6I69_09410.
D-Ribose 5-phosphate <=> D-Ribulose 5-phosphate (R01056, EC 5.3.1.6). Catalysed by ribose 5-phosphate isomerase B: I6I69_08165.
D-Fructose 6-phosphate <=> D-Fructose 1,6-bisphosphate. D-Fructose 1,6-bisphosphate + H2O <=> D-Fructose 6-phosphate + Orthophosphate (R00762, EC 3.1.3.11). Catalysed by fructose-1,6-bisphosphatase II: glpX (I6I69_09630).
D-Fructose 6-phosphate <=> D-Fructose 1,6-bisphosphate. Diphosphate + D-Fructose 6-phosphate <=> Orthophosphate + D-Fructose 1,6-bisphosphate (R00764, EC 2.7.1.90). Catalysed by ATP-dependent phosphofructokinase / diphosphate-dependent phosphofructokinase: I6I69_10185.
2-Oxoadipate <=> Glutaryl-CoA. 2-Oxoadipate + CoA + NAD+ <=> Glutaryl-CoA + CO2 + NADH + H+ (R01933, EC 1.2.1.-). Catalysed by dihydrolipoyl dehydrogenase: lpdA.
Glutaryl-CoA <=> Crotonoyl-CoA. Glutaryl-CoA + Electron-transferring flavoprotein <=> Crotonoyl-CoA + Reduced electron-transferring flavoprotein + CO2 (R02488, EC 1.3.8.6). Catalysed by glutaryl-CoA dehydrogenase: I6I69_02170, I6I69_08405, I6I69_10555.
Indole <=> L-Tryptophan. L-Serine + Indole <=> L-Tryptophan + H2O (R00674, EC 4.2.1.20). Catalysed by tryptophan synthase alpha chain: trpA; tryptophan synthase beta chain: trpB.
L-Arginine <=> L-Citrulline. L-Arginine + H2O <=> L-Citrulline + Ammonia (R00552, EC 3.5.3.6). Catalysed by arginine deiminase: I6I69_06495.
Propanoyl-CoA <=> (S)-Methylmalonyl-CoA. ATP + Propanoyl-CoA + HCO3- <=> ADP + Orthophosphate + (S)-Methylmalonyl-CoA (R01859, EC 6.4.1.3). Catalysed by acetyl-CoA/propionyl-CoA/long-chain acyl-CoA carboxylase, biotin carboxylase, biotin carboxyl carrier protein: I6I69_02750; propionyl-CoA/long-chain acyl-CoA carboxylase carboxyl transferase subunit: I6I69_02710, I6I69_02720; acyl-CoA carboxylase epsilon subunit: I6I69_02725.
Prephenate <=> 3-(4-Hydroxyphenyl)pyruvate. Prephenate + NAD+ <=> 3-(4-Hydroxyphenyl)pyruvate + CO2 + NADH + H+ (R01728, EC 1.3.1.12). Catalysed by prephenate dehydrogenase: I6I69_06675.
Isocitrate <=> Oxalosuccinate. Isocitrate + NADP+ <=> Oxalosuccinate + NADPH + H+ (R01899, EC 1.1.1.42). Catalysed by isocitrate dehydrogenase: I6I69_02845.
Oxalosuccinate <=> 2-Oxoglutarate. Oxalosuccinate <=> 2-Oxoglutarate + CO2 (R00268, EC 1.1.1.42). Catalysed by isocitrate dehydrogenase: I6I69_02845.
(S)-Malate <=> Oxaloacetate. (S)-Malate + Quinone <=> Oxaloacetate + Hydroquinone (R00361, EC 1.1.5.4). Catalysed by malate dehydrogenase (quinone): mqo (I6I69_01000).
(S)-Malate <=> Fumarate. (S)-Malate <=> Fumarate + H2O (R01082, EC 4.2.1.2). Catalysed by fumarate hydratase, class II: I6I69_09625.
alpha-D-Glucose 6-phosphate <=> beta-D-Glucose 6-phosphate (R02739, EC 5.3.1.9). Catalysed by glucose-6-phosphate isomerase: pgi (I6I69_08970).
beta-D-Glucose 6-phosphate <=> D-Glucono-1,5-lactone 6-phosphate. beta-D-Glucose 6-phosphate + NADP+ <=> D-Glucono-1,5-lactone 6-phosphate + NADPH + H+ (R02736, EC 1.1.1.363, 1.1.1.49). Catalysed by glucose-6-phosphate 1-dehydrogenase: I6I69_00165.
D-Glucono-1,5-lactone 6-phosphate <=> 6-Phospho-D-gluconate. D-Glucono-1,5-lactone 6-phosphate + H2O <=> 6-Phospho-D-gluconate (R02035, EC 3.1.1.31). Catalysed by 6-phosphogluconolactonase: pgl (I6I69_00175).
6-Phospho-D-gluconate <=> D-Ribulose 5-phosphate. 6-Phospho-D-gluconate + NADP+ <=> D-Ribulose 5-phosphate + CO2 + NADPH + H+ (R01528, EC 1.1.1.44). Catalysed by 6-phosphogluconate dehydrogenase: gndA (I6I69_10860).
6-Phospho-D-gluconate <=> D-Ribulose 5-phosphate. 6-Phospho-D-gluconate + NAD+ <=> D-Ribulose 5-phosphate + CO2 + NADH + H+ (R10221, EC 1.1.1.343). Catalysed by 6-phosphogluconate dehydrogenase: gndA.
beta-D-Glucose 6-phosphate <=> D-Glucono-1,5-lactone 6-phosphate. beta-D-Glucose 6-phosphate + NAD+ <=> D-Glucono-1,5-lactone 6-phosphate + NADH + H+ (R10907, EC 1.1.1.363). Catalysed by glucose-6-phosphate 1-dehydrogenase: I6I69_00165.
alpha-D-Glucose 6-phosphate <=> beta-D-Fructose 6-phosphate (R02740, EC 5.3.1.9). Catalysed by glucose-6-phosphate isomerase: pgi.
alpha-D-Glucose 6-phosphate <=> D-Fructose 6-phosphate (R13199, EC 5.3.1.9). Catalysed by glucose-6-phosphate isomerase: pgi.
D-Glucose 6-phosphate <=> D-Glucose. ATP + D-Glucose <=> ADP + D-Glucose 6-phosphate (R00299, EC 2.7.1.2). Catalysed by glucokinase: I6I69_01455, I6I69_01870.
D-Gluconic acid <=> 6-Phospho-D-gluconate. ATP + D-Gluconic acid <=> ADP + 6-Phospho-D-gluconate (R01737, EC 2.7.1.12). Catalysed by gluconokinase: I6I69_02875.
D-Glucose 6-phosphate <=> D-Fructose 6-phosphate (R00771, EC 5.3.1.9). Catalysed by glucose-6-phosphate isomerase: pgi.
D-Glucose 6-phosphate <=> 1D-myo-Inositol 3-phosphate (R07324, EC 5.5.1.4). Catalysed by myo-inositol-1-phosphate synthase: I6I69_05020.
1D-myo-Inositol 3-phosphate <=> myo-Inositol. 1D-myo-Inositol 3-phosphate + H2O <=> myo-Inositol + Orthophosphate (R01187, EC 3.1.3.25). Catalysed by myo-inositol-1(or 4)-monophosphatase: I6I69_00645, I6I69_01335.
Starch <=> Maltose + Dextrin. Starch <=> Dextrin + Maltose (R02112, EC 3.2.1.1). Catalysed by maltose alpha-D-glucosyltransferase / alpha-amylase: treS (I6I69_02705).
Maltodextrin <=> Maltose. Maltodextrin + H2O <=> Maltose (R11262, EC 3.2.1.1). Catalysed by maltose alpha-D-glucosyltransferase / alpha-amylase: treS.
L-Homoserine <=> O-Succinyl-L-homoserine. Succinyl-CoA + L-Homoserine <=> CoA + O-Succinyl-L-homoserine (R01777, EC 2.3.1.46). Catalysed by homoserine O-acetyltransferase/O-succinyltransferase: I6I69_02855.
O-Succinyl-L-homoserine <=> Succinate + L-Cystathionine. O-Succinyl-L-homoserine + L-Cysteine <=> L-Cystathionine + Succinate (R03260, EC 2.5.1.48). Catalysed by cystathionine gamma-synthase: I6I69_08140.
Succinate <=> Succinyl-CoA. ATP + Succinate + CoA <=> ADP + Orthophosphate + Succinyl-CoA (R00405, EC 6.2.1.5). Catalysed by succinyl-CoA synthetase alpha subunit: sucD (I6I69_04970); succinyl-CoA synthetase beta subunit: sucC (I6I69_04975).
Succinate <=> Fumarate. Quinone + Succinate <=> Hydroquinone + Fumarate (R02164, EC 1.3.5.1). Catalysed by succinate dehydrogenase flavoprotein subunit: I6I69_04135; succinate dehydrogenase iron-sulfur subunit: I6I69_04130; succinate dehydrogenase cytochrome b subunit: I6I69_04140.
Succinate <=> Succinyl-CoA. Succinyl-CoA + Acetate <=> Acetyl-CoA + Succinate (R10343, EC 2.8.3.18). Catalysed by succinyl-CoA:acetate CoA-transferase: I6I69_07695.
L-Threonine <=> 2-Oxobutanoate. L-Threonine <=> 2-Oxobutanoate + Ammonia (R00996, EC 4.3.1.19). Catalysed by threonine dehydratase: ilvA.
Fe-coproporphyrin III <=> Coproporphyrin III. Fe-coproporphyrin III + 2 H+ <=> Coproporphyrin III + Fe2+ (R11329, EC 4.99.1.9). Catalysed by protoporphyrin/coproporphyrin ferrochelatase: I6I69_11070.
Aminofructose 6-phosphate <=> Iminoerythrose 4-phosphate. Aminofructose 6-phosphate + D-Ribose 5-phosphate <=> Iminoerythrose 4-phosphate + Sedoheptulose 7-phosphate (R06590, EC 2.2.1.1). Catalysed by transketolase: I6I69_00160.
AMP <=> ADP. ATP + AMP <=> 2 ADP (R00127, EC 2.7.4.3). Catalysed by adenylate kinase: I6I69_03455.
IMP <=> 1-(5'-Phosphoribosyl)-5-formamido-4-imidazolecarboxamide. IMP + H2O <=> 1-(5'-Phosphoribosyl)-5-formamido-4-imidazolecarboxamide (R01127, EC 3.5.4.10). Catalysed by phosphoribosylaminoimidazolecarboxamide formyltransferase / IMP cyclohydrolase: purH (I6I69_09030).
IMP <=> Xanthosine 5'-phosphate. IMP + NAD+ + H2O <=> Xanthosine 5'-phosphate + NADH + H+ (R01130, EC 1.1.1.205). Catalysed by IMP dehydrogenase: I6I69_03195, guaB (I6I69_03200).
Xanthosine 5'-phosphate <=> Xanthine. Xanthosine 5'-phosphate + Diphosphate <=> Xanthine + 5-Phospho-alpha-D-ribose 1-diphosphate (R02142, EC 2.4.2.8). Catalysed by hypoxanthine phosphoribosyltransferase: hpt (I6I69_07310).
Xanthosine <=> Xanthine. Xanthosine + H2O <=> Xanthine + D-Ribose (R02143, EC 3.2.2.1). Catalysed by purine nucleosidase: I6I69_07025.
L-Asparagine <=> L-Aspartate. L-Asparagine + H2O <=> L-Aspartate + Ammonia (R00485, EC 3.5.1.1). Catalysed by L-asparaginase: I6I69_01555.
Sulfate <=> Adenylyl sulfate. ATP + Sulfate <=> Diphosphate + Adenylyl sulfate (R00529, EC 2.7.7.4). Catalysed by sulfate adenylyltransferase subunit 1: I6I69_05215; sulfate adenylyltransferase subunit 2: I6I69_05220.
L-Asparagine <=> L-Aspartate. ATP + L-Aspartate + L-Glutamine + H2O <=> AMP + Diphosphate + L-Asparagine + L-Glutamate (R00578, EC 6.3.5.4). Catalysed by asparagine synthase (glutamine-hydrolysing): asnB (I6I69_01915).
Ethanol <=> Acetaldehyde. Ethanol + NAD+ <=> Acetaldehyde + NADH + H+ (R00754, EC 1.1.1.1). Catalysed by alcohol dehydrogenase, propanol-preferring: adhP (I6I69_02040).
5-Phosphoribosylamine <=> 5-Phospho-alpha-D-ribose 1-diphosphate. 5-Phosphoribosylamine + Diphosphate + L-Glutamate <=> L-Glutamine + 5-Phospho-alpha-D-ribose 1-diphosphate + H2O (R01072, EC 2.4.2.14). Catalysed by amidophosphoribosyltransferase: I6I69_07620.
L-Leucine <=> 4-Methyl-2-oxopentanoate. L-Leucine + 2-Oxoglutarate <=> 4-Methyl-2-oxopentanoate + L-Glutamate (R01090, EC 2.6.1.42). Catalysed by branched-chain amino acid aminotransferase: I6I69_01935.
Butanoyl-CoA <=> Crotonoyl-CoA. Butanoyl-CoA + FAD <=> FADH2 + Crotonoyl-CoA (R01175, EC 1.3.3.6). Catalysed by acyl-CoA oxidase: I6I69_06670.
alpha-D-Glucose <=> beta-D-Glucose (R01602, EC 5.1.3.3). Catalysed by aldose 1-epimerase: I6I69_06265.
beta-D-Glucose <=> beta-D-Glucose 6-phosphate. ATP + beta-D-Glucose <=> ADP + beta-D-Glucose 6-phosphate (R01600, EC 2.7.1.2). Catalysed by glucokinase: I6I69_01455, I6I69_01870.
beta-D-Glucose <=> beta-D-Glucose 6-phosphate. Polyphosphate + beta-D-Glucose <=> Polyphosphate + beta-D-Glucose 6-phosphate (R02187, EC 2.7.1.63). Catalysed by polyphosphate glucokinase: I6I69_00650.
Apo-[acyl-carrier protein] <=> Acyl-carrier protein. CoA + Apo-[acyl-carrier protein] <=> Adenosine 3',5'-bisphosphate + Acyl-carrier protein (R01625, EC 2.7.8.7). Catalysed by holo-[acyl-carrier protein] synthase: I6I69_07970; enterobactin synthetase component D / holo-[acyl-carrier protein] synthase: I6I69_00925.
alpha-D-Glucose <=> alpha-D-Glucose 6-phosphate. ATP + alpha-D-Glucose <=> ADP + alpha-D-Glucose 6-phosphate (R01786, EC 2.7.1.2). Catalysed by glucokinase: I6I69_01455, I6I69_01870.
alpha-D-Glucose <=> alpha-D-Glucose 6-phosphate. Polyphosphate + alpha-D-Glucose <=> Polyphosphate + alpha-D-Glucose 6-phosphate (R02189, EC 2.7.1.63). Catalysed by polyphosphate glucokinase: I6I69_00650.
N-Acetylornithine <=> N-Acetyl-L-glutamate 5-semialdehyde. N-Acetylornithine + 2-Oxoglutarate <=> N-Acetyl-L-glutamate 5-semialdehyde + L-Glutamate (R02283, EC 2.6.1.11). Catalysed by acetylornithine/N-succinyldiaminopimelate aminotransferase: I6I69_10655.
(R,R)-Butane-2,3-diol <=> (R)-Acetoin. (R,R)-Butane-2,3-diol + NAD+ <=> (R)-Acetoin + NADH + H+ (R02946, EC 1.1.1.4). Catalysed by (R,R)-butanediol dehydrogenase / meso-butanediol dehydrogenase / diacetyl reductase: I6I69_02095.
(S)-3-Hydroxybutanoyl-CoA <=> Crotonoyl-CoA. (S)-3-Hydroxybutanoyl-CoA <=> Crotonoyl-CoA + H2O (R03026, EC 4.2.1.17). Catalysed by enoyl-CoA hydratase: I6I69_02300.
5-Phosphoribosylamine <=> 5'-Phosphoribosylglycinamide. ATP + 5-Phosphoribosylamine + Glycine <=> ADP + Orthophosphate + 5'-Phosphoribosylglycinamide (R04144, EC 6.3.4.13). Catalysed by phosphoribosylamine---glycine ligase: purD (I6I69_07570).
5'-Phosphoribosylglycinamide <=> 5'-Phosphoribosyl-N-formylglycinamide. 10-Formyltetrahydrofolate + 5'-Phosphoribosylglycinamide <=> Tetrahydrofolate + 5'-Phosphoribosyl-N-formylglycinamide (R04325, EC 2.1.2.2). Catalysed by phosphoribosylglycinamide formyltransferase 1: I6I69_09025.
5'-Phosphoribosyl-N-formylglycinamide <=> 2-(Formamido)-N1-(5'-phosphoribosyl)acetamidine. ATP + 5'-Phosphoribosyl-N-formylglycinamide + L-Glutamine + H2O <=> ADP + Orthophosphate + 2-(Formamido)-N1-(5'-phosphoribosyl)acetamidine + L-Glutamate (R04463, EC 6.3.5.3). Catalysed by phosphoribosylformylglycinamidine synthase subunit PurS: purS (I6I69_07595); phosphoribosylformylglycinamidine synthase subunit PurQ / glutaminase: purQ; phosphoribosylformylglycinamidine synthase subunit PurL: purL (I6I69_07605).
2-(Formamido)-N1-(5'-phosphoribosyl)acetamidine <=> Aminoimidazole ribotide. ATP + 2-(Formamido)-N1-(5'-phosphoribosyl)acetamidine <=> ADP + Orthophosphate + Aminoimidazole ribotide (R04208, EC 6.3.3.1). Catalysed by phosphoribosylformylglycinamidine cyclo-ligase: I6I69_07625.
Aminoimidazole ribotide <=> 5-Carboxyamino-1-(5-phospho-D-ribosyl)imidazole. ATP + Aminoimidazole ribotide + HCO3- <=> ADP + Orthophosphate + 5-Carboxyamino-1-(5-phospho-D-ribosyl)imidazole (R07404, EC 6.3.4.18). Catalysed by 5-(carboxyamino)imidazole ribonucleotide synthase: I6I69_02665.
5-Carboxyamino-1-(5-phospho-D-ribosyl)imidazole <=> 1-(5-Phospho-D-ribosyl)-5-amino-4-imidazolecarboxylate (R07405, EC 5.4.99.18). Catalysed by 5-(carboxyamino)imidazole ribonucleotide mutase: purE (I6I69_02660).
1-(5-Phospho-D-ribosyl)-5-amino-4-imidazolecarboxylate <=> 1-(5'-Phosphoribosyl)-5-amino-4-(N-succinocarboxamide)-imidazole. ATP + 1-(5-Phospho-D-ribosyl)-5-amino-4-imidazolecarboxylate + L-Aspartate <=> ADP + Orthophosphate + 1-(5'-Phosphoribosyl)-5-amino-4-(N-succinocarboxamide)-imidazole (R04591, EC 6.3.2.6). Catalysed by phosphoribosylaminoimidazole-succinocarboxamide synthase: I6I69_07580.
1-(5'-Phosphoribosyl)-5-amino-4-(N-succinocarboxamide)-imidazole <=> 1-(5'-Phosphoribosyl)-5-amino-4-imidazolecarboxamide. 1-(5'-Phosphoribosyl)-5-amino-4-(N-succinocarboxamide)-imidazole <=> Fumarate + 1-(5'-Phosphoribosyl)-5-amino-4-imidazolecarboxamide (R04559, EC 4.3.2.2). Catalysed by adenylosuccinate lyase: I6I69_07575.
1-(5'-Phosphoribosyl)-5-amino-4-imidazolecarboxamide <=> 1-(5'-Phosphoribosyl)-5-formamido-4-imidazolecarboxamide. 10-Formyltetrahydrofolate + 1-(5'-Phosphoribosyl)-5-amino-4-imidazolecarboxamide <=> Tetrahydrofolate + 1-(5'-Phosphoribosyl)-5-formamido-4-imidazolecarboxamide (R04560, EC 2.1.2.3). Catalysed by phosphoribosylaminoimidazolecarboxamide formyltransferase / IMP cyclohydrolase: purH.
5'-Phosphoribosylglycinamide <=> 5'-Phosphoribosyl-N-formylglycinamide. Formate + ATP + 5'-Phosphoribosylglycinamide <=> ADP + Orthophosphate + 5'-Phosphoribosyl-N-formylglycinamide (R06974, EC 6.3.1.21). Catalysed by phosphoribosylglycinamide formyltransferase 2: purT (I6I69_07165).
(2S,3S)-3-Hydroxy-2-methylbutanoyl-CoA <=> 2-Methylbut-2-enoyl-CoA. (2S,3S)-3-Hydroxy-2-methylbutanoyl-CoA <=> 2-Methylbut-2-enoyl-CoA + H2O (R04204, EC 4.2.1.17). Catalysed by enoyl-CoA hydratase: I6I69_02300.
2-Octaprenyl-6-methoxy-1,4-benzoquinone <=> 2-Octaprenyl-3-methyl-6-methoxy-1,4-benzoquinone. 2-Octaprenyl-6-methoxy-1,4-benzoquinone + S-Adenosyl-L-methionine <=> 2-Octaprenyl-3-methyl-6-methoxy-1,4-benzoquinone + S-Adenosyl-L-homocysteine (R04990). Catalysed by demethylmenaquinone methyltransferase / 2-methoxy-6-polyprenyl-1,4-benzoquinol methylase: I6I69_03780.
meso-2,3-Butanediol <=> (S)-Acetoin. meso-2,3-Butanediol + NAD+ <=> (S)-Acetoin + NADH + H+ (R10504, EC 1.1.1.-). Catalysed by (R,R)-butanediol dehydrogenase / meso-butanediol dehydrogenase / diacetyl reductase: I6I69_02095.
Very-long-chain acyl-CoA <=> Very-long-chain alpha-carboxyacyl-CoA. ATP + Very-long-chain acyl-CoA + HCO3- <=> ADP + Orthophosphate + Very-long-chain alpha-carboxyacyl-CoA (R13256, EC 6.4.1.-). Catalysed by acetyl-CoA/propionyl-CoA/long-chain acyl-CoA carboxylase, biotin carboxylase, biotin carboxyl carrier protein: I6I69_02750; long-chain acyl-CoA carboxylase carboxyl transferase subunit: I6I69_04690; propionyl-CoA/long-chain acyl-CoA carboxylase carboxyl transferase subunit: I6I69_02710, I6I69_02720; acyl-CoA carboxylase epsilon subunit: I6I69_02725.
Meromycolic acid <=> Meromycoloyl-[acp Pks13]. ATP + Meromycolic acid + Acyl-carrier protein <=> AMP + Diphosphate + Meromycoloyl-[acp Pks13] (R13274, EC 6.2.1.-). Catalysed by fatty acyl-AMP ligase FadD32: I6I69_04700.
Trehalose mycolic-beta-ketoester <=> Trehalose monomycolate. Trehalose monomycolate + NADP+ <=> Trehalose mycolic-beta-ketoester + NADPH + H+ (R13276). Catalysed by mycolic acid reductase: I6I69_08060.
Trehalose monomycolate <=> Trehalose dimycolate + alpha,alpha-Trehalose. 2 Trehalose monomycolate <=> alpha,alpha-Trehalose + Trehalose dimycolate (R13277, EC 2.3.1.122). Catalysed by diacylglycerol O-acyltransferase / trehalose O-mycolyltransferase / mycolyltransferase Ag85: I6I69_04720.
UDP-glucose <=> D-Glucose 1-phosphate. UTP + D-Glucose 1-phosphate <=> Diphosphate + UDP-glucose (R00289, EC 2.7.7.9). Catalysed by UTP--glucose-1-phosphate uridylyltransferase: I6I69_09130.
Sucrose <=> D-Fructose. Sucrose + H2O <=> D-Fructose + D-Glucose (R00801, EC 3.2.1.26). Catalysed by beta-fructofuranosidase: I6I69_09785.
UDP-glucose <=> alpha,alpha'-Trehalose 6-phosphate. UDP-glucose + alpha-D-Glucose 6-phosphate <=> UDP + alpha,alpha'-Trehalose 6-phosphate (R02737, EC 2.4.1.15). Catalysed by trehalose 6-phosphate synthase: I6I69_07515.
alpha,alpha'-Trehalose 6-phosphate <=> alpha,alpha-Trehalose. alpha,alpha'-Trehalose 6-phosphate + H2O <=> alpha,alpha-Trehalose + Orthophosphate (R02778, EC 3.1.3.12). Catalysed by trehalose 6-phosphate phosphatase: otsB (I6I69_07505).
Enzyme N6-(dihydrolipoyl)lysine + NAD+ <=> Enzyme N6-(lipoyl)lysine + NADH + H+ (R07618, EC 1.8.1.4). Catalysed by dihydrolipoyl dehydrogenase: lpdA.

## Other genes on the map
I6I69_04695: type I polyketide synthase [K12437]

## Modules complete in this genome
Valine/isoleucine biosynthesis, pyruvate => valine / 2-oxobutanoate => isoleucine (M00019)
Cysteine biosynthesis, serine => cysteine (M00021)
Tryptophan biosynthesis, chorismate => tryptophan (M00023)
Histidine biosynthesis, PRPP => histidine (M00026)
Threonine biosynthesis, aspartate => homoserine => threonine (M00018)
Leucine biosynthesis, 2-oxoisovalerate => 2-oxoisocaproate (M00432)
dTDP-L-Rha biosynthesis, Glc-1P => dTDP-L-Rha (M00793)
